Reactions with no subsystem in Chloroflexus aggregans (strain MD-66 / DSM 9485) (part 2 of 5)
Subsystem of Path2Models BMID000000141602, a genome-scale metabolic model of Chloroflexus aggregans (strain MD-66 / DSM 9485). It holds 705 reactions and 535 genes.

reaction | equation | compartment | EC | gene rule | PMID
MNXR63795_i | H(+) + a decanoyl-[acp] + malonyl-CoA <=> CoA + CO(2) + a 3-oxo-dodecanoyl-[acp] | intracellular | 2.3.1.41 | MetaCyc_GHS8_1735_MONOMER or MetaCyc_GHS8_2623_MONOMER or MetaCyc_GHS8_3029_MONOMER | -
MNXR23874_i | H(+) + NADPH + a 3-oxo-dodecanoyl-[acp] <=> a (R)-3-hydroxydodecanoyl-[acp] + NADP(+) | intracellular | 1.1.1.100 | MetaCyc_GHS8_283_MONOMER or MetaCyc_GHS8_634_MONOMER | -
MNXR23875_i | H2O + a trans dodec-2-enoyl-[acp] <=> a (R)-3-hydroxydodecanoyl-[acp] | intracellular | 4.2.1.59 | - | -
MNXR5632_i | H(+) + oxalatosuccinate(3-) + NADPH <=> D-threo-isocitrate(3-) + NADP(+) | intracellular | 1.1.1.-, 1.1.1.42 | MetaCyc_GHS8_1060_MONOMER | -
MNXR5767_i | H(+) + NADH(2-) + oxalatosuccinate(3-) <=> D-threo-isocitrate(3-) + NAD(+) | intracellular | 1.1.1.-, 1.1.1.41 | MetaCyc_GHS8_1060_MONOMER | -
MNXR444_i | H2O + cis-aconitate(3-) <=> D-threo-isocitrate(3-) | intracellular | 4.2.1.3 | - | -
RXN-14047 | citrate <=> D-threo-isocitrate(3-) | intracellular | - | MetaCyc_GHS8_3773_MONOMER | -
MNXR55626_i: (1R,2S)-1-hydroxybutane-1,2,4-tricarboxylate:NAD+ oxidoreductase (decarboxylating) | H(+) + NADH(2-) + oxalo-glutarate <=> NAD(+) + (1R,2S)-homoisocitrate | intracellular | 1.1.1.155, 1.1.1.87 | Cagg_3600 | -
MNXR8932_i: (R)-2-hydroxybutane-1,2,4-tricarboxylate hydro-lyase [(1R,2S)-1-hydroxybutane-1,2,4-tricarboxylate-forming] | (1R,2S)-homoisocitrate <=> (2R)-homocitrate | intracellular | 4.2.1.114 | Cagg_3601 or Cagg_3602 | -
MNXR2968_i: L-Histidinol:NAD+ oxidoreductase | 3 H(+) + 2 NADH(2-) + L-histidine zwitterion <=> L-histidinol(1+) + H2O + 2 NAD(+) | intracellular | 1.1.1.23 | Cagg_0934 or MetaCyc_GHS8_943_MONOMER | -
MNXR62414_i | 2 H(+) + NADH(2-) + (2-trans-6-trans)-farnesoate <=> (2E,6E)-farnesal + H2O + NAD(+) | intracellular | 1.2.1.3 | - | -
MNXR64144_i | H2O + fatty aldehyde + NAD(+) <=> 2 H(+) + NADH(2-) + a 2,3,4-saturated fatty acid | intracellular | 1.2.1.- | - | -
MNXR61858_i | diphosphate(3-) + AMP + a 2,3,4-saturated fatty acyl CoA <=> CoA + ATP + a 2,3,4-saturated fatty acid | intracellular | 6.2.1.3 | MetaCyc_GHS8_1590_MONOMER | -
MNXR24001_i | H2O + NAD(+) + 3-dimethylsulfoniopropionaldehyde <=> 2 H(+) + NADH(2-) + S,S-dimethyl-beta-propiothetin | intracellular | 1.2.1.3 | MetaCyc_GHS8_2251_MONOMER | -
MNXR23378_i | H(+) + NADH(2-) + a [glycine-cleavage complex H protein] N6-lipoyl-L-lysine <=> a [glycine-cleavage complex H protein] N6-dihydrolipoyl-L-lysine + NAD(+) | intracellular | 1.8.1.4 | MetaCyc_GHS8_1140_MONOMER | -
MNXR20390_i | a [glycine-cleavage complex H protein] N6-aminomethyldihydrolipoyl-L-lysine + (6S)-5,6,7,8-tetrahydrofolate <=> a [glycine-cleavage complex H protein] N6-dihydrolipoyl-L-lysine + NH4(+) + (6R)-5,10-methylenetetrahydrofolate | intracellular | 2.1.2.10 | MetaCyc_GHS8_254_MONOMER | -
MNXR18591_i: R09093 | (6R)-5,10-methylenetetrahydrofolate + H2O <=> formaldehyde + (6S)-5,6,7,8-tetrahydrofolate | intracellular | - | - | -
MNXR24757_i | H2O + an oxidized electron-transfer flavoprotein + sarcosine <=> a reduced electron-transfer flavoprotein + glycine + formaldehyde | intracellular | 1.5.8.3 | - | -
MNXR61857_i | an oxidized electron-transfer flavoprotein + a 2,3,4-saturated fatty acyl CoA <=> a reduced electron-transfer flavoprotein + a trans-2-enoyl-CoA | intracellular | 1.3.8.- | - | -
MNXR20413_i | an oxidized electron-transfer flavoprotein + glutaryl-CoA(5-) <=> a reduced electron-transfer flavoprotein + trans-glutaconyl-CoA | intracellular | 1.3.8.- | - | -
MNXR20180_i | crotonoyl-CoA(4-) + a reduced electron-transfer flavoprotein <=> an oxidized electron-transfer flavoprotein + butanoyl-CoA | intracellular | 1.3.8.1 | - | -
MNXR36760_i | an oxidized electron-transfer flavoprotein + 2-methylbutanoyl-CoA <=> a reduced electron-transfer flavoprotein + 2-methylbut-2-enoyl-CoA | intracellular | 1.3.8.5 | - | -
MNXR64201_i | H2O + 2-methylbut-2-enoyl-CoA <=> 2-methyl-3-hydroxybutyryl-CoA | intracellular | 4.2.1.17 | MetaCyc_GHS8_373_MONOMER or MetaCyc_GHS8_1187_MONOMER or MetaCyc_GHS8_1822_MONOMER or MetaCyc_GHS8_2057_MONOMER | -
MNXR61443_i | H(+) + NADH(2-) + 2-methylacetoacetyl-CoA(4-) <=> 2-methyl-3-hydroxybutyryl-CoA + NAD(+) | intracellular | 1.1.1.178 | MetaCyc_GHS8_641_MONOMER | -
MNXR61473_i | H(+) + NADH(2-) + a [lipoyl-carrier protein] N6-lipoyl-L-lysine <=> a [lipoyl-carrier protein] N6-dihydrolipoyl-L-lysine + NAD(+) | intracellular | 1.8.1.4 | MetaCyc_GHS8_1140_MONOMER | -
MNXR22917_i | H(+) + NADH(2-) + a [2-oxoglutarate dehydrogenase E2 protein] N6-lipoyl-L-lysine <=> a [2-oxoglutarate dehydrogenase E2 protein] N6-dihydrolipoyl-L-lysine + NAD(+) | intracellular | 1.8.1.4 | - | -
MNXR24110_i | H(+) + NADH(2-) + a [pyruvate dehydrogenase E2 protein] N6-lipoyl-L-lysine <=> a [pyruvate dehydrogenase E2 protein] N6-dihydrolipoyl-L-lysine + NAD(+) | intracellular | 1.8.1.4 | - | -
MNXR24111_i | CoA + a [pyruvate dehydrogenase E2 protein] N6-S-acetyldihydrolipoyl-L-lysine <=> a [pyruvate dehydrogenase E2 protein] N6-dihydrolipoyl-L-lysine + acetyl-CoA(4-) | intracellular | 2.3.1.12 | - | -
MNXR19386_i | CoA + CO(2) + an acetoacetyl-[acp] <=> acetyl-CoA(4-) + a malonyl-[acp] | intracellular | 2.3.1.180 | MetaCyc_GHS8_552_MONOMER | -
MNXR64018_i | a cis-delta19-C38:1-[acp] + a malonyl-[acp] <=> a cis-delta21-3-oxo-C40:1-[acp] + CO(2) + holo-[acyl-carrier protein] | intracellular | 2.3.1.41 | MetaCyc_GHS8_3029_MONOMER | -
RXN3O-1803 | a palmitoyl-[acp] + a malonyl-[acp] <=> a 3-oxo-stearoyl-[acp] + CO(2) + holo-[acyl-carrier protein] | intracellular | - | MetaCyc_GHS8_3029_MONOMER | -
MNXR23932_i | H(+) + a 3-oxo-stearoyl-[acp] + NADPH <=> a (R)-3-hydroxystearoyl-[acp] + NADP(+) | intracellular | 1.1.1.100 | - | -
MNXR23933_i | a trans-octadec-2-enoyl-[acp] + H2O <=> a (R)-3-hydroxystearoyl-[acp] | intracellular | 4.2.1.59 | - | -
MNXR64074_i | H(+) + a cis,cis-delta21,39-3-oxo-C58:2-[acp] + NADPH <=> a cis,cis-delta21,39-3-hydroxyC58:2-[acp] + NADP(+) | intracellular | 1.1.1.100 | MetaCyc_GHS8_283_MONOMER or MetaCyc_GHS8_634_MONOMER | -
MNXR64040_i | H(+) + a cis,cis-delta7,19-3-oxo-C38:2-[acp] + NADPH <=> a cis,cis-delta7,19-3-hydroxyC38:2-[acp] + NADP(+) | intracellular | 1.1.1.100 | MetaCyc_GHS8_283_MONOMER or MetaCyc_GHS8_634_MONOMER | -
MNXR21510_i | H(+) + a 3-oxo-pimelyl-[acp] methyl ester + NADPH <=> a 3R-hydroxypimelyl-[acp] methyl ester + NADP(+) | intracellular | 1.1.1.100 | MetaCyc_GHS8_283_MONOMER or MetaCyc_GHS8_634_MONOMER | -
MNXR19616_i | H(+) + NADPH + a 3-oxoacyl-[acp] <=> NADP(+) + a (3R)-3-hydroxyacyl-[acyl-carrier protein] | intracellular | 1.1.1.100 | MetaCyc_GHS8_283_MONOMER or MetaCyc_GHS8_634_MONOMER | -
MNXR19611_i | H2O + a trans-2-enoyl-[acyl-carrier protein] <=> a (3R)-3-hydroxyacyl-[acyl-carrier protein] | intracellular | 4.2.1.59 | - | -
MNXR24442_i | NADPH + a 3-oxo-behenoyl-[acp] <=> NADP(+) + a (R)-3-hydroxybehenoyl-[acp] | intracellular | 1.1.1.100 | MetaCyc_GHS8_283_MONOMER or MetaCyc_GHS8_634_MONOMER | -
MNXR64024_i | H(+) + a cis,cis-delta5,23-3-oxo-C42:2-[acp] + NADPH <=> a cis,cis-delta5,23-3-hydroxyC42:2-[acp] + NADP(+) | intracellular | 1.1.1.100 | MetaCyc_GHS8_283_MONOMER or MetaCyc_GHS8_634_MONOMER | -
MNXR64017_i | H(+) + a cis,cis-delta15,33-3-oxo-C52:2-[acp] + NADPH <=> a cis,cis-delta15,33-3-hydroxy C52:2-[acp] + NADP(+) | intracellular | 1.1.1.100 | MetaCyc_GHS8_283_MONOMER or MetaCyc_GHS8_634_MONOMER | -
MNXR64080_i | H(+) + a cis-delta5-3-oxo-C24:1-[acp] + NADPH <=> a cis-delta5-3-hydroxyC24:1-[acp] + NADP(+) | intracellular | 1.1.1.100 | - | -
MNXR64056_i | H(+) + a cis,cis-delta7,25-3-oxo-C44:2-[acp] + NADPH <=> a cis,cis-delta7,25-3-hydroxyC44:2-[acp] + NADP(+) | intracellular | 1.1.1.100 | MetaCyc_GHS8_283_MONOMER or MetaCyc_GHS8_634_MONOMER | -
MNXR62742_i | H(+) + NADPH + a 3-oxo-docosapentaenoyl [acp] <=> NADP(+) + 3R-hydroxy-docosapentaenoyl [acp] | intracellular | 1.1.1.100 | - | -
MNXR20969_i | H(+) + a 3-oxo-cis-Δ9-hexadecenoyl-[acp] + NADPH <=> a 3R-hydroxy cis Δ9-hexadecenoyl-[acp] + NADP(+) | intracellular | 1.1.1.100 | - | -
MNXR20970_i | a 3R-hydroxy cis Δ9-hexadecenoyl-[acp] <=> a trans-Δ3-cis-Δ9-hexadecenoyl-[acp] + H2O | intracellular | 4.2.1.59 | - | -
MNXR20971_i | H(+) + a trans-Δ3-cis-Δ9-hexadecenoyl-[acp] + NADPH <=> NADP(+) + a palmitoleoyl-[acp] | intracellular | 1.3.1.10 | - | -
MNXR37888_i | H2O + a palmitoleoyl-[acp] <=> H(+) + holo-[acyl-carrier protein] + palmitoleate | intracellular | 3.1.2.14 | - | -
MNXR37880_i | CO(2) + a 3-oxo-hexanoyl-[acp] + holo-[acyl-carrier protein] <=> a butyryl-[acp] + a malonyl-[acp] | intracellular | 2.3.1.41 | MetaCyc_GHS8_3029_MONOMER | -
MNXR63792_i | H(+) + a butyryl-[acp] + malonyl-CoA <=> CoA + CO(2) + a 3-oxo-hexanoyl-[acp] | intracellular | 2.3.1.41 | MetaCyc_GHS8_1735_MONOMER or MetaCyc_GHS8_2623_MONOMER or MetaCyc_GHS8_3029_MONOMER | -
MNXR23864_i | H(+) + NADPH + a 3-oxo-hexanoyl-[acp] <=> an (R)-3-hydroxyhexanoyl-[acp] + NADP(+) | intracellular | 1.1.1.100 | - | -
MNXR23865_i | H2O + a trans hex-2-enoyl-[acp] <=> an (R)-3-hydroxyhexanoyl-[acp] | intracellular | 4.2.1.59 | - | -
MNXR64086_i | H(+) + a cis-delta17-3-oxo-C36:1-[acp] + NADPH <=> a cis-delta17-3-hydroxyC36:1-[acp] + NADP(+) | intracellular | 1.1.1.100 | - | -
MNXR62733_i | H(+) + NADPH + 3-oxo-eicosatrienoyl-CoA <=> NADP(+) + 3-hydroxy-eicosatrienoyl-CoA | intracellular | 1.1.1.100 | MetaCyc_GHS8_283_MONOMER or MetaCyc_GHS8_634_MONOMER | -
MNXR23861_i | H(+) + NADPH + an acetoacetyl-[acp] <=> NADP(+) + a (R)-3-hydroxybutanoyl-[acp] | intracellular | 1.1.1.100 | MetaCyc_GHS8_283_MONOMER or MetaCyc_GHS8_634_MONOMER | -
MNXR20006_i | H2O + a crotonyl-[acp] <=> a (R)-3-hydroxybutanoyl-[acp] | intracellular | 4.2.1.59 | - | -
MNXR62989_i | H(+) + NADPH + 3-oxo-docosapentaenoyl-CoA <=> NADP(+) + 3-hydroxy-docosapentaenoyl-CoA | intracellular | 1.1.1.100 | MetaCyc_GHS8_283_MONOMER or MetaCyc_GHS8_634_MONOMER | -
MNXR61357_i: 3-succinoylsemialdehyde-pyridine dehydrogenase | 2 H(+) + NADPH + 4-oxo-4-(pyridin-3-yl)butanoate <=> 4-oxo-4-(pyridin-3-yl)butanal + H2O + NADP(+) | intracellular | 1.2.1.83 | - | -
MNXR61355_i: pesudooxynicotine oxidase | H2O + dioxygen + pseudooxynicotine <=> 4-oxo-4-(pyridin-3-yl)butanal + hydrogen peroxide + methylammonium | intracellular | 1.4.3.24 | - | -
RXN-14023 | glycolaldehyde + H(+) + NADPH <=> ethylene glycol + NADP(+) | intracellular | - | MetaCyc_GHS8_1028_MONOMER or MetaCyc_GHS8_1724_MONOMER or MetaCyc_GHS8_2066_MONOMER or MetaCyc_GHS8_3458_MONOMER | -
MNXR62516_i | H(+) + H(+) + apo-4'-lycopenoate + NADPH <=> apo-4'-lycopenal + H2O + NADP(+) | intracellular | 1.2.1.- | MetaCyc_GHS8_1028_MONOMER or MetaCyc_GHS8_1724_MONOMER or MetaCyc_GHS8_2066_MONOMER or MetaCyc_GHS8_3458_MONOMER | -
MNXR55919_i: squalene synthase | H(+) + 2 Farnesyl diphosphate + NADPH <=> 2 diphosphate(3-) + squalene + NADP(+) | intracellular | 2.5.1.21 | MetaCyc_GHS8_946_MONOMER | -
MNXR63690_i | H(+) + NADPH + acryloyl-CoA(4-) <=> NADP(+) + propanoyl-CoA | intracellular | 1.3.1.84 | MetaCyc_GHS8_1740_MONOMER | -
MNXR62675_i | H(+) + NADH(2-) + propanoyl-CoA <=> CoA + NAD(+) + propanal | intracellular | 1.2.1.- | MetaCyc_GHS8_2061_MONOMER | -
MNXR22555_i | H2O + D-glyceraldehyde 3-phosphate + NAD(+) <=> 2 H(+) + NADH(2-) + 3-phospho-D-glycerate | intracellular | 1.2.1.3 | MetaCyc_GHS8_2251_MONOMER | -
MNXR22918_i | H(+) + NADH(2-) + an [apo BCAA dehydrogenase E2 protein] N6-lipoyl-L-lysine <=> an [apo BCAA dehydrogenase E2 protein] N6-dihydrolipoyl-L-lysine + NAD(+) | intracellular | 1.8.1.4 | - | -
MNXR19382_i | isobutyryl-CoA + an [apo BCAA dehydrogenase E2 protein] N6-dihydrolipoyl-L-lysine <=> an [apo BCAA dehydrogenase E2 protein] N6-S-[2-methylpropanoyl]dihydrolipoyl-L-lysine + CoA | intracellular | 2.3.1.168 | - | -
MNXR61463_i | H(+) + 3-methyl-2-oxobutanoate + an [apo BCAA dehydrogenase E2 protein] N6-lipoyl-L-lysine <=> an [apo BCAA dehydrogenase E2 protein] N6-S-[2-methylpropanoyl]dihydrolipoyl-L-lysine + CO(2) | intracellular | 1.2.4.4 | MetaCyc_GHS8_2123_MONOMER | -
MNXR64033_i | a cis-delta7-C26:1-[acp] + a malonyl-[acp] <=> a cis-delta9-3-oxo-C28:1-[acp] + CO(2) + holo-[acyl-carrier protein] | intracellular | 2.3.1.41 | MetaCyc_GHS8_3029_MONOMER | -
MNXR37413_i | a 3-oxo-pimelyl-[acp] methyl ester + CO(2) + holo-[acyl-carrier protein] <=> a glutaryl-[acp] methyl ester + a malonyl-[acp] | intracellular | 2.3.1.41 | MetaCyc_GHS8_3029_MONOMER | -
MNXR64084_i | a cis-delta15-C34:1-[acp] + a malonyl-[acp] <=> a cis-delta17-3-oxo-C36:1-[acp] + CO(2) + holo-[acyl-carrier protein] | intracellular | 2.3.1.41 | MetaCyc_GHS8_3029_MONOMER | -
MNXR36837_i | CO(2) + a 3-oxoacyl-[acp] + holo-[acyl-carrier protein] <=> a 2,3,4-saturated fatty acyl-[acp] + a malonyl-[acp] | intracellular | 2.3.1.41 | MetaCyc_GHS8_552_MONOMER or MetaCyc_GHS8_3029_MONOMER | -
MNXR20330_i | H(+) + NADH(2-) + a trans-2-enoyl-[acyl-carrier protein] <=> a 2,3,4-saturated fatty acyl-[acp] + NAD(+) | intracellular | 1.3.1.9 | - | -
MNXR20331_i | H(+) + a trans-2-enoyl-[acyl-carrier protein] + NADPH <=> NADP(+) + a 2,3,4-saturated fatty acyl-[acp] | intracellular | 1.3.1.10 | - | -
MNXR63651_i | H(+) + NADPH + malonyl-CoA <=> CoA + 3-oxopropanoate + NADP(+) | intracellular | 1.2.1.75 | MetaCyc_GHS8_150_MONOMER | -
RXN-14050 | 1-pyrroline-3-hydroxy-5-carboxylate + NADP(+) + 2 H2O <=> NADPH + H(+) + 4-hydroxy-L-glutamate: C5H8NO5 | intracellular | - | MetaCyc_GHS8_3379_MONOMER | -
MNXR56195_i: magnesium-protoporphyrin IX monomethyl ester (oxidative) cyclase | 5 H2O + 3 NADP(+) + divinyl protochlorophyllide a <=> 3 H(+) + 3 dioxygen + 3 NADPH + magnesium-protoporphyrin IX 13-monomethyl ester | intracellular | 1.14.13.81 | MetaCyc_GHS8_1298_MONOMER | -
MNXR52397_i | H2O + NADPH + magnesium-protoporphyrin IX 13-monomethyl ester <=> 3 H(+) + NADP(+) + 131-hydroxy-magnesium-protoporphyrin IX 13-monomethyl ester | intracellular | 1.14.13.- | MetaCyc_GHS8_318_MONOMER | -
MNXR37827_i | 3 H(+) + NADP(+) + 131-oxo-magnesium-protoporphyrin IX 13-monomethyl ester <=> NADPH + 131-hydroxy-magnesium-protoporphyrin IX 13-monomethyl ester | intracellular | 1.14.13.- | MetaCyc_GHS8_318_MONOMER | -
MNXR3146_i | H(+) + (S)-2-hydroxy-2-ethyl-3-oxobutanoate + NADPH <=> (2R,3R)-2,3-dihydroxy-3-methylpentanoate + NADP(+) | intracellular | 1.1.1.86 | MetaCyc_GHS8_1255_MONOMER | -
MNXR9994_i | H(+) + 3alpha,12alpha-dihydroxy-7-oxo-5beta-cholanate + NADPH <=> 7-epicholate + NADP(+) | intracellular | 1.1.1.201 | - | -
MNXR6898_i: 12beta-hydroxysteroid:NADP+ 12-oxidoreductase | H(+) + 3alpha,7alpha-dihydroxy-12-oxo-5beta-cholanate + NADPH <=> 3alpha,7alpha,12beta-trihydroxy-5beta-cholanate + NADP(+) | intracellular | 1.1.1.238 | - | -
MNXR7088_i: 3alpha,7alpha,12alpha-trihydroxy-5beta-cholanate:NADP+ 12-oxidoreductase | H(+) + 3alpha,7alpha-dihydroxy-12-oxo-5beta-cholanate + NADPH <=> cholate + NADP(+) | intracellular | 1.1.1.176 | - | -
MNXR21502_i | H(+) + NADH(2-) + 3-dehydrocholate <=> cholate + NAD(+) | intracellular | 1.1.1.- | - | -
MNXR6858_i: 3alpha,7alpha,12alpha-Trihydroxy-5beta-cholanate:NAD+ 7-oxidoreductase | H(+) + NADH(2-) + 3alpha,12alpha-dihydroxy-7-oxo-5beta-cholanate <=> cholate + NAD(+) | intracellular | 1.1.1.159 | MetaCyc_GHS8_634_MONOMER | -
MNXR55548_i: Dihydrolipoamide:NAD+ oxidoreductase | H(+) + NADH(2-) + lipoamide <=> (R)-dihydrolipoamide + NAD(+) | intracellular | 1.8.1.4 | MetaCyc_GHS8_1140_MONOMER | -
MNXR37261_i | H2O + NAD(+) + precorrin-3B <=> H(+) + NADH(2-) + precorrin-3A(7-) + dioxygen | intracellular | 1.14.13.83 | - | -
MNXR26379_i | 2 H(+) + NADH(2-) + urate <=> 9H-xanthine + H2O + NAD(+) | intracellular | 1.17.1.4 | MetaCyc_GHS8_3602_MONOMER or MetaCyc_GHS8_3585_MONOMER | -
MNXR60418_i: [eIF5A-precursor]-deoxyhypusine:NAD+ oxidoreductase | H(+) + NADH(2-) + an [eIF5A-precursor]-N-(4-aminobutylidene)-lysine <=> an [eIF5A-precursor]-deoxyhypusine + NAD(+) | intracellular | 2.5.1.46 | MetaCyc_GHS8_3509_MONOMER | -
MNXR19533_i | H(+) + an [eIF5A-precursor]-deoxyhypusine + propane-1,3-diamine <=> spermidine(3+) + an [eIF5A-precursor]-lysine | intracellular | 2.5.1.46 | MetaCyc_GHS8_3509_MONOMER | -
MNXR62977_i | an [eIF5A-precursor]-lysine + a [protein]-N-(4-aminobutylidene)-lysine <=> a [protein]-L-lysine + an [eIF5A-precursor]-N-(4-aminobutylidene)-lysine | intracellular | - | MetaCyc_GHS8_3509_MONOMER | -
MNXR62976_i | H(+) + propane-1,3-diamine + a [protein]-N-(4-aminobutylidene)-lysine <=> N-[(E)-4-ammoniobutylidene]propane-1,3-diaminium + a [protein]-L-lysine | intracellular | - | MetaCyc_GHS8_3509_MONOMER | -
MNXR17329_i: spermidine:NAD+ oxidoreductase | H(+) + NADH(2-) + N-[(E)-4-ammoniobutylidene]propane-1,3-diaminium <=> spermidine(3+) + NAD(+) | intracellular | 2.5.1.46 | MetaCyc_GHS8_3509_MONOMER | -
MNXR11285_i | H(+) + NADH(2-) + 17alpha-hydroxypregn-5-ene-3,20-dione <=> 17alpha-hydroxypregnenolone + NAD(+) | intracellular | 1.1.1.145 | MetaCyc_GHS8_553_MONOMER | -
MNXR19173_i | H(+) + NADH(2-) + a 3-oxo-δ5-steroid <=> a 3β-hydroxy-δ5-steroid + NAD(+) | intracellular | 1.1.1.145 | MetaCyc_GHS8_553_MONOMER | -
MNXR24684_i | H(+) + NADH(2-) + pregn-5-ene-3,20-dione <=> pregnenolone + NAD(+) | intracellular | 1.1.1.145 | MetaCyc_GHS8_553_MONOMER | -
MNXR22367_i | H(+) + NADH(2-) + 3-oxo-24-ethyl-cholest-5-ene <=> sitosterol + NAD(+) | intracellular | 1.1.1.145 | MetaCyc_GHS8_553_MONOMER | -
MNXR62552_i | H(+) + 3-O-β-D-glucosyl-β-sitosterol + UDP <=> sitosterol + UDP-D-glucose(2-) | intracellular | 2.4.1.173 | MetaCyc_GHS8_3086_MONOMER | -
MNXR62551_i | H(+) + UDP + cholesteryl beta-D-glucoside <=> cholesterol + UDP-D-glucose(2-) | intracellular | 2.4.1.173 | MetaCyc_GHS8_3086_MONOMER | -
MNXR22309_i | H(+) + NADH(2-) + cholest-5-en-3-one <=> cholesterol + NAD(+) | intracellular | 1.1.1.145 | MetaCyc_GHS8_553_MONOMER | -
MNXR56309_i: NADH:acceptor oxidoreductase | H(+) + NADH(2-) + an oxidized electron acceptor <=> AH2 + NAD(+) | intracellular | 1.6.99.3, 1.6.99.5 | MetaCyc_GHS8_1051_MONOMER or MetaCyc_GHS8_1053_MONOMER or MetaCyc_GHS8_1055_MONOMER or MetaCyc_GHS8_782_MONOMER or MetaCyc_GHS8_1046_MONOMER or MetaCyc_GHS8_1047_MONOMER or MetaCyc_GHS8_1048_MONOMER or MetaCyc_GHS8_1052_MONOMER or MetaCyc_GHS8_1054_MONOMER or MetaCyc_GHS8_1056_MONOMER or MetaCyc_GHS8_1058_MONOMER or MetaCyc_GHS8_1641_MONOMER or MetaCyc_GHS8_1642_MONOMER or MetaCyc_GHS8_1643_MONOMER or MetaCyc_GHS8_1644_MONOMER or MetaCyc_GHS8_1647_MONOMER or MetaCyc_GHS8_1649_MONOMER or MetaCyc_GHS8_1651_MONOMER or MetaCyc_GHS8_2514_MONOMER or MetaCyc_GHS8_2930_MONOMER or MetaCyc_GHS8_2963_MONOMER or MetaCyc_GHS8_2966_MONOMER | -
MNXR62671_i | AH2 + 3-oxocholest-4,24-dien-26-oyl-CoA <=> 3-oxocholest-4-en-26-oyl-CoA + an oxidized electron acceptor | intracellular | 1.3.99.- | - | -
MNXR62670_i | 2 H(+) + 3-oxocholest-4-en-26-oate + CoA + ATP <=> diphosphate(3-) + AMP + 3-oxocholest-4-en-26-oyl-CoA | intracellular | 6.2.1.3 | MetaCyc_GHS8_1590_MONOMER | -
MNXR62640_i | 2 H(+) + 2-Methyl-4-amino-5-hydroxymethylpyrimidine diphosphate + 2-(2-carboxy-4-methylthiazol-5-yl)ethyl phosphate <=> diphosphate(3-) + CO(2) + thiamine(1+) monophosphate(2-) | intracellular | 2.5.1.3 | MetaCyc_GHS8_3210_MONOMER | -
MNXR63788_i | H(+) + a palmitoyl-[acp] + malonyl-CoA <=> a 3-oxo-stearoyl-[acp] + CoA + CO(2) | intracellular | 2.3.1.41 | MetaCyc_GHS8_1735_MONOMER or MetaCyc_GHS8_2623_MONOMER or MetaCyc_GHS8_3029_MONOMER | -
MNXR20554_i | (S)-3-methyl-2-oxovalerate + an [apo BCAA dehydrogenase E2 protein] N6-lipoyl-L-lysine <=> [lipoamide acyltransferase] N6-S-[2-methylbutanoyl]dihydrolipoyl-L-lysine + CO(2) | intracellular | 1.2.4.4 | MetaCyc_GHS8_2123_MONOMER | -
MNXR37192_i | 2-methylbutanoyl-CoA + an [apo BCAA dehydrogenase E2 protein] N6-dihydrolipoyl-L-lysine <=> [lipoamide acyltransferase] N6-S-[2-methylbutanoyl]dihydrolipoyl-L-lysine + CoA | intracellular | 2.3.1.168 | - | -
MNXR37315_i | a 3-oxo-cis-Δ7-tetradecenoyl-[acp] + CO(2) + holo-[acyl-carrier protein] <=> a cis-Δ5-dodecenoyl-[acp] + a malonyl-[acp] | intracellular | 2.3.1.41 | MetaCyc_GHS8_1735_MONOMER or MetaCyc_GHS8_2623_MONOMER or MetaCyc_GHS8_3029_MONOMER | -
MNXR24132_i | H(+) + a trans-Δ3-cis-Δ5-dodecenoyl-[acp] + NADPH <=> a cis-Δ5-dodecenoyl-[acp] + NADP(+) | intracellular | 1.3.1.10 | - | -
MNXR2293_i: Ferredoxin:NADP+ oxidoreductase | H(+) + 2 reduced ferredoxin + NADP(+) <=> 2 oxidized ferredoxin + NADPH | intracellular | 1.18.1.2 | MetaCyc_GHS8_2503_MONOMER | -
MNXR57132_i | H(+) + CO(2) + reduced ferredoxin <=> oxidized ferredoxin + H2O + carbon monoxide | intracellular | 1.2.7.4 | MetaCyc_GHS8_981_MONOMER | -
MNXR61462_i | 2 H(+) + 2 ferrocytochrome b-561 + CO(2) <=> 2 ferricytochrome b-561 + H2O + carbon monoxide | intracellular | 1.2.2.4 | MetaCyc_GHS8_981_MONOMER | -
MNXR61853_i | CoA + a [methyl-Co(III) corrinoid Fe-S protein] + carbon monoxide <=> acetyl-CoA(4-) + a [Co(I) corrinoid Fe-S protein] | intracellular | 2.3.1.169 | MetaCyc_GHS8_3891_MONOMER | -
MNXR20546_i | 5-methyltetrahydrofolate(2-) + a [Co(I) corrinoid Fe-S protein] <=> (6S)-5,6,7,8-tetrahydrofolate + a [methyl-Co(III) corrinoid Fe-S protein] | intracellular | 2.1.1.258 | - | -
MNXR62026_i | (6S)-5,6,7,8-tetrahydrofolate + N-formylmethionyl-tRNA(fMet) <=> 10-formyltetrahydrofolate(2-) + L-methionyl-tRNA(fMet) | intracellular | 2.1.2.9 | MetaCyc_GHS8_601_MONOMER | -
MNXR62395_i | H(+) + acetyl-CoA(4-) + malonyl-CoA <=> CoA + CO(2) + acetoacetyl-CoA | intracellular | 2.3.1.194 | MetaCyc_GHS8_247_MONOMER | -
MNXR62429_i | H(+) + NADH(2-) + acetoacetyl-CoA <=> (S)-3-hydroxybutanoyl-CoA(4-) + NAD(+) | intracellular | 1.1.1.35 | MetaCyc_GHS8_349_MONOMER | -
MNXR21503_i | H(+) + NADH(2-) + 3-dehydrocholate <=> isocholate + NAD(+) | intracellular | - | MetaCyc_GHS8_553_MONOMER | -
MNXR62693_i | 4 H(+) + NADH(2-) + 3-oxocholest-4-en-26-oate <=> 3-oxocholest-4-en-26-al + H2O + NAD(+) | intracellular | 1.2.1.- | - | -
MNXR62694_i | H(+) + NADH(2-) + dioxygen + 3-oxocholest-4-en-26-ol <=> 3-oxocholest-4-en-26-al + 2 H2O + NAD(+) | intracellular | 1.1.1.- | - | -
MNXR22364_i | 2 H(+) + NADH(2-) + 3-oxo-24-ethyl-cholest-4-en-26-oate <=> 3-oxo-24-ethyl-26-al-cholest-4-ene + H2O + NAD(+) | intracellular | 1.2.1.- | - | -
MNXR22365_i | H(+) + NADH(2-) + 3-oxo-24-ethyl-26-al-cholest-4-ene <=> 3-oxo-24-ethyl-26-hydroxy-cholest-4-ene + NAD(+) | intracellular | 1.1.1.- | - | -
MNXR22366_i | H(+) + NADH(2-) + 3-oxo-24-ethyl-cholest-4-ene + dioxygen <=> 3-oxo-24-ethyl-26-hydroxy-cholest-4-ene + H2O + NAD(+) | intracellular | 1.14.13.- | - | -
MNXR37719_i | 5,6,7,8-tetrahydrobiopterin + NAD(+) <=> H(+) + NADH(2-) + 7,8-dihydrobiopterin | intracellular | 1.5.1.- | - | -
MNXR37718_i | 4a-hydroxytetrahydrobiopterin <=> H2O + 7,8-dihydrobiopterin | intracellular | 4.2.1.96 | MetaCyc_GHS8_397_MONOMER | -
MNXR22320_i | H(+) + NADH(2-) + 3,24-dioxocholest-4-en-26-oyl-CoA <=> NAD(+) + 24-hydroxy-3-oxocholest-4-en-26-oyl-CoA | intracellular | 1.1.1.35 | MetaCyc_GHS8_349_MONOMER | -
MNXR22319_i | H2O + 3-oxocholest-4,24-dien-26-oyl-CoA <=> 24-hydroxy-3-oxocholest-4-en-26-oyl-CoA | intracellular | 4.2.1.- | - | -
MNXR22324_i | H(+) + NADH(2-) + 3,22-dioxochol-4-en-24-oyl-CoA <=> NAD(+) + 22-hydroxy-3-oxochol-4-en-24-oyl-CoA | intracellular | 1.1.1.35 | MetaCyc_GHS8_349_MONOMER | -
MNXR22323_i | 3-oxochol-4,22-dien-24-oyl-CoA + H2O <=> 22-hydroxy-3-oxochol-4-en-24-oyl-CoA | intracellular | 4.2.1.- | - | -
MNXR22552_i | NADH(2-) + CO(2) + D-ribulose 5-phosphate(2-) <=> 6-phosphonatooxy-D-gluconate + NAD(+) | intracellular | 1.1.1.- | - | -
MNXR22345_i | H(+) + NADH(2-) + 3-[(3aS,4S,5R,7aS)-5-hydroxy-7a-methyl-1-oxo-octahydro-1H-inden-4-yl]-3-oxopropanoyl-CoA <=> NAD(+) + 3-[(3aS,4S,5R,7aS)-5-hydroxy-7a-methyl-1-oxo-octahydro-1H-inden-4-yl]-3-hydroxypropanoyl-CoA | intracellular | 1.1.1.35 | MetaCyc_GHS8_349_MONOMER | -
MNXR22344_i | H2O + (2E)-3-[(3aS,4S,5R,7aS)-5-hydroxy-7a-methyl-1-oxo-octahydro-1H-inden-4-yl]prop-2-enoyl-CoA <=> 3-[(3aS,4S,5R,7aS)-5-hydroxy-7a-methyl-1-oxo-octahydro-1H-inden-4-yl]-3-hydroxypropanoyl-CoA | intracellular | 4.2.1.- | - | -
MNXR21331_i | H(+) + NADH(2-) + 4-hydroxybenzoyl-acetyl-CoA <=> 3-(4-hydroxyphenyl)-3-hydroxy-propionyl-CoA + NAD(+) | intracellular | 1.1.1.35 | MetaCyc_GHS8_349_MONOMER | -
MNXR21330_i | H2O + 4-coumaroyl-CoA <=> 3-(4-hydroxyphenyl)-3-hydroxy-propionyl-CoA | intracellular | 4.2.1.17 | MetaCyc_GHS8_373_MONOMER or MetaCyc_GHS8_1187_MONOMER or MetaCyc_GHS8_1822_MONOMER or MetaCyc_GHS8_2057_MONOMER | -
MNXR23954_i | H(+) + NADH(2-) + a trans hexadecenoyl-[acp] <=> a palmitoyl-[acp] + NAD(+) | intracellular | 1.3.1.9 | - | -
MNXR37887_i | H2O + a palmitoyl-[acp] <=> H(+) + palmitate + holo-[acyl-carrier protein] | intracellular | 3.1.2.14 | - | -
MNXR64009_i | a cis-delta17-C36:1-[acp] + a malonyl-[acp] <=> a cis-delta19-3-oxo-C38:1-[acp] + CO(2) + holo-[acyl-carrier protein] | intracellular | 2.3.1.41 | MetaCyc_GHS8_3029_MONOMER | -
MNXR64020_i | a cis-delta11-3-oxo-C30:1-[acp] + CO(2) + holo-[acyl-carrier protein] <=> a cis-delta9-C28:1-[acp] + a malonyl-[acp] | intracellular | 2.3.1.41 | MetaCyc_GHS8_3029_MONOMER | -
MNXR64045_i | a cis-delta5-C24:1-[acp] + a malonyl-[acp] <=> a cis-delta7-3-oxo-C26:1-[acp] + CO(2) + holo-[acyl-carrier protein] | intracellular | 2.3.1.41 | MetaCyc_GHS8_3029_MONOMER | -
MNXR64052_i | H(+) + a cis-delta7-3-oxo-C26:1-[acp] + NADPH <=> a cis-delta7-3-hydroxyC26:1-[acp] + NADP(+) | intracellular | 1.1.1.100 | MetaCyc_GHS8_283_MONOMER or MetaCyc_GHS8_634_MONOMER | -
MNXR20356_i | H(+) + an oxidized flavodoxin + NADPH <=> a reduced flavodoxin + NADP(+) | intracellular | 1.18.1.2 | MetaCyc_GHS8_2503_MONOMER | -
MNXR24364_i | H2O + an oxidized flavodoxin + dUTP(3-) <=> UTP (3-) + a reduced flavodoxin | intracellular | - | - | -
MNXR24363_i | H2O + dCTP(3-) + an oxidized flavodoxin <=> a reduced flavodoxin + CTP(3-) | intracellular | - | - | -
MNXR24365_i | H2O + dATP + an oxidized flavodoxin <=> ATP + a reduced flavodoxin | intracellular | - | - | -
MNXR24366_i | H2O + dGTP(3-) + an oxidized flavodoxin <=> a reduced flavodoxin + GTP | intracellular | - | - | -
MNXR63932_i | H(+) + a 1,2-diacylglycerol-3-phosphate + CTP(3-) <=> diphosphate(3-) + a CDP-2,3,4-saturated-diacylglycerol | intracellular | 2.7.7.41 | MetaCyc_GHS8_534_MONOMER or MetaCyc_GHS8_742_MONOMER | -
MNXR22359_i | diphosphate(3-) + AMP + 3,24-dioxocholest-4-en-26-oyl-CoA <=> CoA + ATP + 3,24-dioxo-cholest-4-en-26-oate | intracellular | 6.2.1.- | - | -
MNXR62686_i | 2 H(+) + propanoyl-CoA + 3,24-dioxo-cholest-4-en-26-oate <=> 3-oxo-24-(isopropanoyl)-cholest-4,24-dien-26-oyl-CoA + H2O | intracellular | 3.1.2.- | - | -